Peptide metabolism in Brevibacillus agri 5-2
Subsystem of AGORA 1.03 Brevibacillus agri 5-2, a genome-scale metabolic model of Brevibacillus agri 5-2. It holds 18 reactions and 7 genes.

1. Hydrolysis of L-alanyl-L-aspartate
   L-alanyl-L-aspartate + H2O <=> L-alanine + L-aspartate(1-)  (cytosol)
   Genes: (g.240096.CDS.2843 or g.240096.CDS.1619 or g.240096.CDS.4929) or g.240096.CDS.1970 or (g.240096.CDS.28 or g.240096.CDS.405 or g.240096.CDS.1843)

2. Hydrolysis of L-alanyl-L-glutamine
   L-alanyl-L-glutamine + H2O <=> L-alanine + L-glutamine  (cytosol)
   Genes: (g.240096.CDS.4929 or g.240096.CDS.1619 or g.240096.CDS.2843) or g.240096.CDS.1970 or (g.240096.CDS.1843 or g.240096.CDS.405 or g.240096.CDS.28)

3. Hydrolysis of L-alanyl-L-glutamate
   L-alanyl-L-glutamate + H2O <=> L-alanine + L-glutamate(1-)  (cytosol)
   Genes: (g.240096.CDS.2843 or g.240096.CDS.4929 or g.240096.CDS.1619) or g.240096.CDS.1970 or (g.240096.CDS.1843 or g.240096.CDS.28 or g.240096.CDS.405)

4. Hydrolysis of L-alanylglycine
   L-alanylglycine + H2O <=> L-alanine + Glycine  (cytosol)
   Genes: (g.240096.CDS.2843 or g.240096.CDS.4929 or g.240096.CDS.1619) or g.240096.CDS.1970 or (g.240096.CDS.405 or g.240096.CDS.28 or g.240096.CDS.1843)

5. Hydrolysis of L-alanyl-L-histidine
   L-alanyl-L-histidine + H2O <=> L-alanine + L-histidine  (cytosol)
   Genes: (g.240096.CDS.4929 or g.240096.CDS.1619 or g.240096.CDS.2843) or g.240096.CDS.1970 or (g.240096.CDS.1843 or g.240096.CDS.28 or g.240096.CDS.405)

6. Hydrolysis of L-alanyl-L-leucine
   L-alanyl-L-leucine + H2O <=> L-alanine + L-leucine  (cytosol)
   Genes: (g.240096.CDS.1619 or g.240096.CDS.4929 or g.240096.CDS.2843) or g.240096.CDS.1970 or (g.240096.CDS.405 or g.240096.CDS.28 or g.240096.CDS.1843)

7. Hydrolysis of L-alanyl-L-threonine
   L-alanyl-L-threonine + H2O <=> L-alanine + L-threonine  (cytosol)
   Genes: (g.240096.CDS.1619 or g.240096.CDS.4929 or g.240096.CDS.2843) or g.240096.CDS.1970 or (g.240096.CDS.405 or g.240096.CDS.28 or g.240096.CDS.1843)

8. Hydrolysis of L-methionyl-L-alanine
   H2O + L-methionyl-L-alanine <=> L-alanine + L-methionine  (cytosol)
   Genes: (g.240096.CDS.2843 or g.240096.CDS.4929 or g.240096.CDS.1619) or g.240096.CDS.1970 or (g.240096.CDS.1843 or g.240096.CDS.405 or g.240096.CDS.28)

9. Hydrolysis of Glycyl-L-methionine
   Glycyl-L-methionine + H2O <=> Glycine + L-methionine  (cytosol)
   Genes: (g.240096.CDS.4929 or g.240096.CDS.1619 or g.240096.CDS.2843) or g.240096.CDS.1970 or (g.240096.CDS.1843 or g.240096.CDS.28 or g.240096.CDS.405)

10. Hydrolysis of Glycyl-L-asparagine
   Glycyl-L-asparagine + H2O <=> L-asparagine + Glycine  (cytosol)
   Genes: (g.240096.CDS.1619 or g.240096.CDS.4929 or g.240096.CDS.2843) or g.240096.CDS.1970 or (g.240096.CDS.405 or g.240096.CDS.28 or g.240096.CDS.1843)

11. Hydrolysis of Glycyl-L-aspartate
   Glycyl-L-aspartate + H2O <=> L-aspartate(1-) + Glycine  (cytosol)
   Genes: (g.240096.CDS.4929 or g.240096.CDS.1619 or g.240096.CDS.2843) or g.240096.CDS.1970 or (g.240096.CDS.1843 or g.240096.CDS.405 or g.240096.CDS.28)

12. Hydrolysis of Glycyl-L-glutamine
   Glycyl-L-glutamine + H2O <=> L-glutamine + Glycine  (cytosol)
   Genes: (g.240096.CDS.2843 or g.240096.CDS.1619 or g.240096.CDS.4929) or g.240096.CDS.1970 or (g.240096.CDS.1843 or g.240096.CDS.28 or g.240096.CDS.405)

13. Hydrolysis of Glycyl-L-glutamate
   Glycyl-L-glutamate + H2O <=> L-glutamate(1-) + Glycine  (cytosol)
   Genes: (g.240096.CDS.4929 or g.240096.CDS.1619 or g.240096.CDS.2843) or g.240096.CDS.1970 or (g.240096.CDS.1843 or g.240096.CDS.28 or g.240096.CDS.405)

14. Hydrolysis of Glycylleucine, EC 3.4.11.2
   Glycylleucine + H2O <=> Glycine + L-leucine  (cytosol)
   Genes: (g.240096.CDS.1619 or g.240096.CDS.4929 or g.240096.CDS.2843) or g.240096.CDS.1970 or (g.240096.CDS.28 or g.240096.CDS.405 or g.240096.CDS.1843)

15. Hydrolysis of Glycylphenylalanine, EC 3.4.11.2, 3.4.13
   Glycylphenylalanine + H2O <=> Glycine + L-phenylalanine  (cytosol)
   Genes: (g.240096.CDS.4929 or g.240096.CDS.1619 or g.240096.CDS.2843) or g.240096.CDS.1970 or (g.240096.CDS.405 or g.240096.CDS.28 or g.240096.CDS.1843)

16. Hydrolysis of Prolylglycine, EC 3.4.13.18
   Glycylproline + H2O <=> Glycine + L-proline  (cytosol)
   Genes: (g.240096.CDS.2843 or g.240096.CDS.4929 or g.240096.CDS.1619) or g.240096.CDS.1970 or (g.240096.CDS.1843 or g.240096.CDS.28 or g.240096.CDS.405)

17. Hydrolysis of Glycyl-L-tyrosine
   Glycyl-L-tyrosine + H2O <=> Glycine + L-tyrosine  (cytosol)
   Genes: (g.240096.CDS.4929 or g.240096.CDS.1619 or g.240096.CDS.2843) or g.240096.CDS.1970 or (g.240096.CDS.1843 or g.240096.CDS.28 or g.240096.CDS.405)

18. Gly-Cys aminopeptidase
   Gly-Cys + H2O => L-cysteine + Glycine  (cytosol)
   Genes: (g.240096.CDS.4929 or g.240096.CDS.1619 or g.240096.CDS.2843) or g.240096.CDS.1970 or (g.240096.CDS.1843 or g.240096.CDS.28 or g.240096.CDS.405)

Genes: g.240096.CDS.2843, g.240096.CDS.1619, g.240096.CDS.4929, g.240096.CDS.1970, g.240096.CDS.28, g.240096.CDS.405, g.240096.CDS.1843